Terpenoid backbone biosynthesis in an organism or community that the file does not name
Subsystem of S17_minglc_871_04-11-2021 (andreas-wagner-uzh/community-assembly-2022), a genome-scale metabolic model of an organism or community that the file does not name. It holds 3 reactions.
The model file names no subsystems; reactions are grouped by the subsystem or pathway that their identifiers have in BiGG, VMH, KEGG or MetaCyc, so a group may be only a fragment of its pathway.

1. isopentenyl-diphosphate:NAD(P)+ oxidoreductase
   NADPH + H+ + h2mb4p -> H2O + NADP + ipdp  (cytosol)

2. di-trans,poly-cis-Decaprenyl-diphosphate:isopentenyl-diphosphate
   7 ipdp + trans,trans,cis-Geranylgeranyl diphosphate -> 7 PPi + udcpdp  (cytosol)

3. dimethyallyl diphosphate:NADP+ oxidoreductase
   NADPH + H+ + h2mb4p -> H2O + NADP + dmpp  (cytosol)